997890.6 (emmamglass/PATHGENN): Drug metabolism - cytochrome P450
Organism: Bacteroides uniformis CL03T12C37
3 reactions and 1 gene.
The model file names no subsystems; reactions are grouped by the subsystem or pathway that their identifiers have in BiGG, VMH, KEGG or MetaCyc, so a group may be only a fragment of its pathway.
Identifiers like bfr:BF1290 are KEGG genes, often of other species, which seem to stand in for this genome's matching genes.

- 2-Phenyl-1,3-propanediol monocarbamate + NAD <-> 3-Carbamoyl-2-phenylpropionaldehyde + NADH + H+ in the cytosol. 2-phenyl-1,3-propanediol monocarbamate:NAD+ oxidoreductase (EC 1.1.1.1), encoded by bfr:BF1290.
- 4-Hydroxy-5-phenyltetrahydro-1,3-oxazin-2-one + NAD -> 5-Phenyl-1,3-oxazinane-2,4-dione + NADH + H+ in the cytosol. 4-hydroxy-5-phenyltetrahydro-1,3-oxazin-2-one:NAD+ oxidoreductase (EC 1.1.1.1), encoded by bfr:BF1290.
- Aldophosphamide + NADH + H+ <-> Alcophosphamide + NAD in the cytosol. alcophosphamide:NAD+ oxidoreductase (EC 1.1.1.1), encoded by bfr:BF1290.